A KEGG organism pathway
Organism: Maribacter cobaltidurans (Prokaryotes > Bacteria > Bacteroidota > Maribacter) (part 1 of 7)
The steps and any description are KEGG's general ones. This genome's genes are matched to them by orthology.

Reaction sequence 1:
1) Acetyl-[acyl-carrier protein] + Malonyl-[acyl-carrier protein] <=> Acetoacetyl-[acp]. Acetyl-[acyl-carrier protein] + Malonyl-[acyl-carrier protein] <=> Acetoacetyl-[acp] + CO2 + Acyl-carrier protein (R04355, EC 2.3.1.179, 2.3.1.41). Catalysed by 3-oxoacyl-[acyl-carrier-protein] synthase I: CJ263_06040, CJ263_06100; 3-oxoacyl-[acyl-carrier-protein] synthase II: CJ263_06120, fabF (CJ263_08960), CJ263_18650.
2) Acetoacetyl-[acp] <=> (3R)-3-Hydroxybutanoyl-[acyl-carrier protein]. (3R)-3-Hydroxybutanoyl-[acyl-carrier protein] + NADP+ <=> Acetoacetyl-[acp] + NADPH + H+ (R04533, EC 1.1.1.100). Catalysed by 3-oxoacyl-[acyl-carrier protein] reductase: CJ263_03730, CJ263_06035, fabG (CJ263_18970).
3) (3R)-3-Hydroxybutanoyl-[acyl-carrier protein] <=> But-2-enoyl-[acyl-carrier protein]. (3R)-3-Hydroxybutanoyl-[acyl-carrier protein] <=> But-2-enoyl-[acyl-carrier protein] + H2O (R04428, EC 4.2.1.59). Catalysed by 3-hydroxyacyl-[acyl-carrier-protein] dehydratase: CJ263_06065, CJ263_06150, CJ263_13190, CJ263_18645; UDP-3-O-[3-hydroxymyristoyl] N-acetylglucosamine deacetylase / 3-hydroxyacyl-[acyl-carrier-protein] dehydratase: CJ263_18945.
4) But-2-enoyl-[acyl-carrier protein] <=> Butyryl-[acp]. Butyryl-[acp] + NAD+ <=> But-2-enoyl-[acyl-carrier protein] + NADH + H+ (R04429, EC 1.3.1.9). Catalysed by enoyl-[acyl-carrier protein] reductase I: CJ263_18185; enoyl-[acyl-carrier protein] reductase II: CJ263_14770. Alternatively: Butyryl-[acp] + NADP+ <=> But-2-enoyl-[acyl-carrier protein] + NADPH + H+ (R04430, EC 1.3.1.10, 1.3.1.104). Catalysed by enoyl-[acyl-carrier protein] reductase I: CJ263_18185; enoyl-[acyl-carrier protein] reductase III: CJ263_18640.
5) Butyryl-[acp] + Malonyl-[acyl-carrier protein] <=> 3-Oxohexanoyl-[acp]. Butyryl-[acp] + Malonyl-[acyl-carrier protein] <=> 3-Oxohexanoyl-[acp] + CO2 + Acyl-carrier protein (R04952, EC 2.3.1.179, 2.3.1.41). Catalysed by 3-oxoacyl-[acyl-carrier-protein] synthase I: CJ263_06040, CJ263_06100; 3-oxoacyl-[acyl-carrier-protein] synthase II: CJ263_06120, fabF, CJ263_18650.
6) 3-Oxohexanoyl-[acp] <=> (3R)-3-Hydroxyhexanoyl-[acyl-carrier protein]. (3R)-3-Hydroxyhexanoyl-[acyl-carrier protein] + NADP+ <=> 3-Oxohexanoyl-[acp] + NADPH + H+ (R04953, EC 1.1.1.100). Catalysed by 3-oxoacyl-[acyl-carrier protein] reductase: CJ263_03730, CJ263_06035, fabG.
7) (3R)-3-Hydroxyhexanoyl-[acyl-carrier protein] <=> trans-Hex-2-enoyl-[acp]. (3R)-3-Hydroxyhexanoyl-[acyl-carrier protein] <=> trans-Hex-2-enoyl-[acp] + H2O (R04954, EC 4.2.1.59). Catalysed by 3-hydroxyacyl-[acyl-carrier-protein] dehydratase: CJ263_06065, CJ263_06150, CJ263_13190, CJ263_18645; UDP-3-O-[3-hydroxymyristoyl] N-acetylglucosamine deacetylase / 3-hydroxyacyl-[acyl-carrier-protein] dehydratase: CJ263_18945.
8) trans-Hex-2-enoyl-[acp] <=> Hexanoyl-[acp]. Hexanoyl-[acp] + NAD+ <=> trans-Hex-2-enoyl-[acp] + NADH + H+ (R04955, EC 1.3.1.9). Catalysed by enoyl-[acyl-carrier protein] reductase I: CJ263_18185; enoyl-[acyl-carrier protein] reductase II: CJ263_14770. Alternatively: Hexanoyl-[acp] + NADP+ <=> trans-Hex-2-enoyl-[acp] + NADPH + H+ (R04956, EC 1.3.1.10, 1.3.1.104). Catalysed by enoyl-[acyl-carrier protein] reductase I: CJ263_18185; enoyl-[acyl-carrier protein] reductase III: CJ263_18640.
9) Hexanoyl-[acp] + Malonyl-[acyl-carrier protein] <=> 3-Oxooctanoyl-[acp]. Hexanoyl-[acp] + Malonyl-[acyl-carrier protein] <=> 3-Oxooctanoyl-[acp] + CO2 + Acyl-carrier protein (R04957, EC 2.3.1.179, 2.3.1.41). Catalysed by 3-oxoacyl-[acyl-carrier-protein] synthase I: CJ263_06040, CJ263_06100; 3-oxoacyl-[acyl-carrier-protein] synthase II: CJ263_06120, fabF, CJ263_18650.
10) 3-Oxooctanoyl-[acp] <=> (3R)-3-Hydroxyoctanoyl-[acyl-carrier protein]. (3R)-3-Hydroxyoctanoyl-[acyl-carrier protein] + NADP+ <=> 3-Oxooctanoyl-[acp] + NADPH + H+ (R04536, EC 1.1.1.100). Catalysed by 3-oxoacyl-[acyl-carrier protein] reductase: CJ263_03730, CJ263_06035, fabG.
11) (3R)-3-Hydroxyoctanoyl-[acyl-carrier protein] <=> trans-Oct-2-enoyl-[acp]. (3R)-3-Hydroxyoctanoyl-[acyl-carrier protein] <=> trans-Oct-2-enoyl-[acp] + H2O (R04537, EC 4.2.1.59). Catalysed by 3-hydroxyacyl-[acyl-carrier-protein] dehydratase: CJ263_06065, CJ263_06150, CJ263_13190, CJ263_18645; UDP-3-O-[3-hydroxymyristoyl] N-acetylglucosamine deacetylase / 3-hydroxyacyl-[acyl-carrier-protein] dehydratase: CJ263_18945.
12) trans-Oct-2-enoyl-[acp] <=> Octanoyl-[acp]. Octanoyl-[acp] + NAD+ <=> trans-Oct-2-enoyl-[acp] + NADH + H+ (R04958, EC 1.3.1.9). Catalysed by enoyl-[acyl-carrier protein] reductase I: CJ263_18185; enoyl-[acyl-carrier protein] reductase II: CJ263_14770. Alternatively: Octanoyl-[acp] + NADP+ <=> trans-Oct-2-enoyl-[acp] + NADPH + H+ (R04959, EC 1.3.1.10, 1.3.1.104). Catalysed by enoyl-[acyl-carrier protein] reductase I: CJ263_18185; enoyl-[acyl-carrier protein] reductase III: CJ263_18640.
13) Octanoyl-[acp] + Malonyl-[acyl-carrier protein] <=> 3-Oxodecanoyl-[acp]. Octanoyl-[acp] + Malonyl-[acyl-carrier protein] <=> 3-Oxodecanoyl-[acp] + CO2 + Acyl-carrier protein (R04960, EC 2.3.1.179, 2.3.1.41). Catalysed by 3-oxoacyl-[acyl-carrier-protein] synthase I: CJ263_06040, CJ263_06100; 3-oxoacyl-[acyl-carrier-protein] synthase II: CJ263_06120, fabF, CJ263_18650.
14) 3-Oxodecanoyl-[acp] <=> (3R)-3-Hydroxydecanoyl-[acyl-carrier protein]. (3R)-3-Hydroxydecanoyl-[acyl-carrier protein] + NADP+ <=> 3-Oxodecanoyl-[acp] + NADPH (R04534, EC 1.1.1.100). Catalysed by 3-oxoacyl-[acyl-carrier protein] reductase: CJ263_03730, CJ263_06035, fabG.
15) (3R)-3-Hydroxydecanoyl-[acyl-carrier protein] <=> trans-Dec-2-enoyl-[acp]. (3R)-3-Hydroxydecanoyl-[acyl-carrier protein] <=> trans-Dec-2-enoyl-[acp] + H2O (R04535, EC 4.2.1.59). Catalysed by 3-hydroxyacyl-[acyl-carrier-protein] dehydratase: CJ263_06065, CJ263_06150, CJ263_13190, CJ263_18645; UDP-3-O-[3-hydroxymyristoyl] N-acetylglucosamine deacetylase / 3-hydroxyacyl-[acyl-carrier-protein] dehydratase: CJ263_18945.
16) trans-Dec-2-enoyl-[acp] <=> Decanoyl-[acp]. Decanoyl-[acp] + NAD+ <=> trans-Dec-2-enoyl-[acp] + NADH + H+ (R04961, EC 1.3.1.9). Catalysed by enoyl-[acyl-carrier protein] reductase I: CJ263_18185; enoyl-[acyl-carrier protein] reductase II: CJ263_14770. Alternatively: Decanoyl-[acp] + NADP+ <=> trans-Dec-2-enoyl-[acp] + NADPH + H+ (R04962, EC 1.3.1.10, 1.3.1.104). Catalysed by enoyl-[acyl-carrier protein] reductase I: CJ263_18185; enoyl-[acyl-carrier protein] reductase III: CJ263_18640.
17) Decanoyl-[acp] + Malonyl-[acyl-carrier protein] <=> 3-Oxododecanoyl-[acp]. Decanoyl-[acp] + Malonyl-[acyl-carrier protein] <=> 3-Oxododecanoyl-[acp] + CO2 + Acyl-carrier protein (R04963, EC 2.3.1.179, 2.3.1.41). Catalysed by 3-oxoacyl-[acyl-carrier-protein] synthase I: CJ263_06040, CJ263_06100; 3-oxoacyl-[acyl-carrier-protein] synthase II: CJ263_06120, fabF, CJ263_18650.
18) 3-Oxododecanoyl-[acp] <=> (3R)-3-Hydroxydodecanoyl-[acyl-carrier protein]. (3R)-3-Hydroxydodecanoyl-[acyl-carrier protein] + NADP+ <=> 3-Oxododecanoyl-[acp] + NADPH + H+ (R04964, EC 1.1.1.100). Catalysed by 3-oxoacyl-[acyl-carrier protein] reductase: CJ263_03730, CJ263_06035, fabG.
19) (3R)-3-Hydroxydodecanoyl-[acyl-carrier protein] <=> trans-Dodec-2-enoyl-[acp]. (3R)-3-Hydroxydodecanoyl-[acyl-carrier protein] <=> trans-Dodec-2-enoyl-[acp] + H2O (R04965, EC 4.2.1.59). Catalysed by 3-hydroxyacyl-[acyl-carrier-protein] dehydratase: CJ263_06065, CJ263_06150, CJ263_13190, CJ263_18645; UDP-3-O-[3-hydroxymyristoyl] N-acetylglucosamine deacetylase / 3-hydroxyacyl-[acyl-carrier-protein] dehydratase: CJ263_18945.
20) trans-Dodec-2-enoyl-[acp] <=> Dodecanoyl-[acyl-carrier protein]. Dodecanoyl-[acyl-carrier protein] + NAD+ <=> trans-Dodec-2-enoyl-[acp] + NADH + H+ (R04724, EC 1.3.1.9). Catalysed by enoyl-[acyl-carrier protein] reductase I: CJ263_18185; enoyl-[acyl-carrier protein] reductase II: CJ263_14770. Alternatively: Dodecanoyl-[acyl-carrier protein] + NADP+ <=> trans-Dodec-2-enoyl-[acp] + NADPH + H+ (R04725, EC 1.3.1.10, 1.3.1.104). Catalysed by enoyl-[acyl-carrier protein] reductase I: CJ263_18185; enoyl-[acyl-carrier protein] reductase III: CJ263_18640.
21) Dodecanoyl-[acyl-carrier protein] + Malonyl-[acyl-carrier protein] <=> 3-Oxotetradecanoyl-[acp]. Dodecanoyl-[acyl-carrier protein] + Malonyl-[acyl-carrier protein] <=> 3-Oxotetradecanoyl-[acp] + CO2 + Acyl-carrier protein (R04726, EC 2.3.1.179, 2.3.1.41). Catalysed by 3-oxoacyl-[acyl-carrier-protein] synthase I: CJ263_06040, CJ263_06100; 3-oxoacyl-[acyl-carrier-protein] synthase II: CJ263_06120, fabF, CJ263_18650.
22) 3-Oxotetradecanoyl-[acp] <=> (3R)-3-Hydroxytetradecanoyl-[acyl-carrier protein]. (3R)-3-Hydroxytetradecanoyl-[acyl-carrier protein] + NADP+ <=> 3-Oxotetradecanoyl-[acp] + NADPH + H+ (R04566, EC 1.1.1.100). Catalysed by 3-oxoacyl-[acyl-carrier protein] reductase: CJ263_03730, CJ263_06035, fabG.
23) (3R)-3-Hydroxytetradecanoyl-[acyl-carrier protein] <=> trans-Tetradec-2-enoyl-[acp]. (3R)-3-Hydroxytetradecanoyl-[acyl-carrier protein] <=> trans-Tetradec-2-enoyl-[acp] + H2O (R04568, EC 4.2.1.59). Catalysed by 3-hydroxyacyl-[acyl-carrier-protein] dehydratase: CJ263_06065, CJ263_06150, CJ263_13190, CJ263_18645; UDP-3-O-[3-hydroxymyristoyl] N-acetylglucosamine deacetylase / 3-hydroxyacyl-[acyl-carrier-protein] dehydratase: CJ263_18945.
24) trans-Tetradec-2-enoyl-[acp] <=> Tetradecanoyl-[acp]. Tetradecanoyl-[acp] + NAD+ <=> trans-Tetradec-2-enoyl-[acp] + NADH + H+ (R04966, EC 1.3.1.9). Catalysed by enoyl-[acyl-carrier protein] reductase I: CJ263_18185; enoyl-[acyl-carrier protein] reductase II: CJ263_14770. Alternatively: Tetradecanoyl-[acp] + NADP+ <=> trans-Tetradec-2-enoyl-[acp] + NADPH + H+ (R04967, EC 1.3.1.10, 1.3.1.104). Catalysed by enoyl-[acyl-carrier protein] reductase I: CJ263_18185; enoyl-[acyl-carrier protein] reductase III: CJ263_18640.
25) Tetradecanoyl-[acp] + Malonyl-[acyl-carrier protein] <=> 3-Oxohexadecanoyl-[acp]. Tetradecanoyl-[acp] + Malonyl-[acyl-carrier protein] <=> 3-Oxohexadecanoyl-[acp] + CO2 + Acyl-carrier protein (R04968, EC 2.3.1.179, 2.3.1.41). Catalysed by 3-oxoacyl-[acyl-carrier-protein] synthase I: CJ263_06040, CJ263_06100; 3-oxoacyl-[acyl-carrier-protein] synthase II: CJ263_06120, fabF, CJ263_18650.
26) 3-Oxohexadecanoyl-[acp] <=> (3R)-3-Hydroxypalmitoyl-[acyl-carrier protein]. (3R)-3-Hydroxypalmitoyl-[acyl-carrier protein] + NADP+ <=> 3-Oxohexadecanoyl-[acp] + NADPH + H+ (R04543, EC 1.1.1.100). Catalysed by 3-oxoacyl-[acyl-carrier protein] reductase: CJ263_03730, CJ263_06035, fabG.
27) (3R)-3-Hydroxypalmitoyl-[acyl-carrier protein] <=> trans-Hexadec-2-enoyl-[acp]. (3R)-3-Hydroxypalmitoyl-[acyl-carrier protein] <=> trans-Hexadec-2-enoyl-[acp] + H2O (R04544, EC 4.2.1.59). Catalysed by 3-hydroxyacyl-[acyl-carrier-protein] dehydratase: CJ263_06065, CJ263_06150, CJ263_13190, CJ263_18645; UDP-3-O-[3-hydroxymyristoyl] N-acetylglucosamine deacetylase / 3-hydroxyacyl-[acyl-carrier-protein] dehydratase: CJ263_18945.
28) trans-Hexadec-2-enoyl-[acp] <=> Hexadecanoyl-[acp]. Hexadecanoyl-[acp] + NAD+ <=> trans-Hexadec-2-enoyl-[acp] + NADH + H+ (R04969, EC 1.3.1.9). Catalysed by enoyl-[acyl-carrier protein] reductase I: CJ263_18185; enoyl-[acyl-carrier protein] reductase II: CJ263_14770. Alternatively: Hexadecanoyl-[acp] + NADP+ <=> trans-Hexadec-2-enoyl-[acp] + NADPH + H+ (R04970, EC 1.3.1.10, 1.3.1.104). Catalysed by enoyl-[acyl-carrier protein] reductase I: CJ263_18185; enoyl-[acyl-carrier protein] reductase III: CJ263_18640.

Reaction sequence 2:
1) beta-D-Glucose 6-phosphate <=> D-Glucono-1,5-lactone 6-phosphate. beta-D-Glucose 6-phosphate + NADP+ <=> D-Glucono-1,5-lactone 6-phosphate + NADPH + H+ (R02736, EC 1.1.1.363, 1.1.1.49). Catalysed by glucose-6-phosphate 1-dehydrogenase: zwf (CJ263_17675). Alternatively: beta-D-Glucose 6-phosphate + NAD+ <=> D-Glucono-1,5-lactone 6-phosphate + NADH + H+ (R10907, EC 1.1.1.363). Catalysed by glucose-6-phosphate 1-dehydrogenase: zwf.
2) D-Glucono-1,5-lactone 6-phosphate <=> 6-Phospho-D-gluconate. D-Glucono-1,5-lactone 6-phosphate + H2O <=> 6-Phospho-D-gluconate (R02035, EC 3.1.1.31). Catalysed by 6-phosphogluconolactonase: pgl (CJ263_17680); 6-phosphogluconolactonase: CJ263_07410.
3) 6-Phospho-D-gluconate <=> D-Ribulose 5-phosphate. 6-Phospho-D-gluconate + NADP+ <=> D-Ribulose 5-phosphate + CO2 + NADPH + H+ (R01528, EC 1.1.1.44). Catalysed by 6-phosphogluconate dehydrogenase: CJ263_17670. Alternatively: 6-Phospho-D-gluconate + NAD+ <=> D-Ribulose 5-phosphate + CO2 + NADH + H+ (R10221, EC 1.1.1.343). Catalysed by 6-phosphogluconate dehydrogenase: CJ263_17670.
4) D-Ribulose 5-phosphate <=> D-Xylulose 5-phosphate (R01529, EC 5.1.3.1). Catalysed by ribulose-phosphate 3-epimerase: CJ263_13680.
5) From the product of step 3: D-Ribulose 5-phosphate <=> D-Ribose 5-phosphate. D-Ribose 5-phosphate <=> D-Ribulose 5-phosphate (R01056, EC 5.3.1.6). Catalysed by ribose 5-phosphate isomerase B: rpiB (CJ263_08365).
6) D-Ribose 5-phosphate + D-Xylulose 5-phosphate <=> Sedoheptulose 7-phosphate + D-Glyceraldehyde 3-phosphate. Sedoheptulose 7-phosphate + D-Glyceraldehyde 3-phosphate <=> D-Ribose 5-phosphate + D-Xylulose 5-phosphate (R01641, EC 2.2.1.1). Catalysed by transketolase: CJ263_16815.
7) Sedoheptulose 7-phosphate + D-Glyceraldehyde 3-phosphate <=> D-Erythrose 4-phosphate + D-Fructose 6-phosphate (R08575, EC 2.2.1.2). Catalysed by transaldolase: fsa (CJ263_16820).
8) D-Erythrose 4-phosphate + D-Xylulose 5-phosphate <=> D-Fructose 6-phosphate + D-Glyceraldehyde 3-phosphate. D-Fructose 6-phosphate + D-Glyceraldehyde 3-phosphate <=> D-Erythrose 4-phosphate + D-Xylulose 5-phosphate (R01067, EC 2.2.1.1). Catalysed by transketolase: CJ263_16815.
9) D-Fructose 6-phosphate <=> alpha-D-Glucose 6-phosphate. alpha-D-Glucose 6-phosphate <=> D-Fructose 6-phosphate (R13199, EC 5.3.1.9). Catalysed by glucose-6-phosphate isomerase: CJ263_09450.
10) alpha-D-Glucose 6-phosphate <=> beta-D-Glucose 6-phosphate (R02739, EC 5.3.1.9). Catalysed by glucose-6-phosphate isomerase: CJ263_09450.

Reaction sequence 3:
1) Acetyl-CoA + Oxaloacetate <=> Citrate. Citrate + CoA <=> Acetyl-CoA + H2O + Oxaloacetate (R00351, EC 2.3.3.1). Catalysed by citrate synthase: CJ263_03455.
2) Citrate <=> Isocitrate. Citrate <=> cis-Aconitate + H2O (R01325, EC 4.2.1.3). Catalysed by aconitate hydratase: CJ263_01540. Then: Isocitrate <=> cis-Aconitate + H2O (R01900, EC 4.2.1.3). Catalysed by aconitate hydratase: CJ263_01540. Alternatively: Citrate <=> Isocitrate (R01324, EC 4.2.1.3). Catalysed by aconitate hydratase: CJ263_01540.
3) Isocitrate <=> 2-Oxoglutarate. Isocitrate + NADP+ <=> Oxalosuccinate + NADPH + H+ (R01899, EC 1.1.1.42). Catalysed by isocitrate dehydrogenase: CJ263_17930. Then: Oxalosuccinate <=> 2-Oxoglutarate + CO2 (R00268, EC 1.1.1.42). Catalysed by isocitrate dehydrogenase: CJ263_17930. Alternatively: Isocitrate + NADP+ <=> 2-Oxoglutarate + CO2 + NADPH + H+ (R00267, EC 1.1.1.42). Catalysed by isocitrate dehydrogenase: CJ263_17930.
4) 2-Oxoglutarate + Enzyme N6-(lipoyl)lysine => [Dihydrolipoyllysine-residue succinyltransferase] S-succinyldihydrolipoyllysine. 2-Oxoglutarate + Thiamin diphosphate <=> 3-Carboxy-1-hydroxypropyl-ThPP + CO2 (R00621, EC 1.2.4.2). Catalysed by 2-oxoglutarate dehydrogenase E1 component: CJ263_04480. Then: 3-Carboxy-1-hydroxypropyl-ThPP + Enzyme N6-(lipoyl)lysine <=> [Dihydrolipoyllysine-residue succinyltransferase] S-succinyldihydrolipoyllysine + Thiamin diphosphate (R03316, EC 1.2.4.2). Catalysed by 2-oxoglutarate dehydrogenase E1 component: CJ263_04480. Alternatively: 2-Oxoglutarate + Enzyme N6-(lipoyl)lysine <=> [Dihydrolipoyllysine-residue succinyltransferase] S-succinyldihydrolipoyllysine + CO2 (R01700, EC 1.2.4.2). Catalysed by 2-oxoglutarate dehydrogenase E1 component: CJ263_04480.
5) [Dihydrolipoyllysine-residue succinyltransferase] S-succinyldihydrolipoyllysine => Succinyl-CoA + Enzyme N6-(dihydrolipoyl)lysine. Succinyl-CoA + Enzyme N6-(dihydrolipoyl)lysine <=> CoA + [Dihydrolipoyllysine-residue succinyltransferase] S-succinyldihydrolipoyllysine (R02570, EC 2.3.1.61). Catalysed by 2-oxoglutarate dehydrogenase E2 component (dihydrolipoamide succinyltransferase): CJ263_04475, CJ263_14595.
6) Enzyme N6-(dihydrolipoyl)lysine <=> Enzyme N6-(lipoyl)lysine. Enzyme N6-(dihydrolipoyl)lysine + NAD+ <=> Enzyme N6-(lipoyl)lysine + NADH + H+ (R07618, EC 1.8.1.4). Catalysed by dihydrolipoyl dehydrogenase: lpdA (CJ263_14935), lpdA (CJ263_20810).
7) Succinyl-CoA <=> Succinate. ATP + Succinate + CoA <=> ADP + Orthophosphate + Succinyl-CoA (R00405, EC 6.2.1.5). Catalysed by succinyl-CoA synthetase alpha subunit: CJ263_18965; succinyl-CoA synthetase beta subunit: CJ263_02030.
8) Succinate <=> Fumarate. Quinone + Succinate <=> Hydroquinone + Fumarate (R02164, EC 1.3.5.1). Catalysed by succinate dehydrogenase flavoprotein subunit: sdhA (CJ263_07735); succinate dehydrogenase iron-sulfur subunit: CJ263_07740; succinate dehydrogenase cytochrome b subunit: CJ263_07730.
9) Fumarate <=> (S)-Malate. (S)-Malate <=> Fumarate + H2O (R01082, EC 4.2.1.2). Catalysed by fumarate hydratase, class II: fumC (CJ263_00295).
10) (S)-Malate <=> Oxaloacetate. (S)-Malate + NAD+ <=> Oxaloacetate + NADH + H+ (R00342, EC 1.1.1.37). Catalysed by malate dehydrogenase: mdh (CJ263_02895).

Reaction sequence 4:
1) Pyruvate <=> (S)-2-Acetolactate. (S)-2-Acetolactate + CO2 <=> 2 Pyruvate (R00226, EC 2.2.1.6). Catalysed by acetolactate synthase I/II/III large subunit: ilvB (CJ263_20725); acetolactate synthase I/III small subunit: ilvN (CJ263_20715).
2) (S)-2-Acetolactate <=> 3-Hydroxy-3-methyl-2-oxobutanoic acid (R05071, EC 1.1.1.86). Catalysed by ketol-acid reductoisomerase: CJ263_20710.
3) 3-Hydroxy-3-methyl-2-oxobutanoic acid => (R)-2,3-Dihydroxy-3-methylbutanoate. (R)-2,3-Dihydroxy-3-methylbutanoate + NADP+ <=> 3-Hydroxy-3-methyl-2-oxobutanoic acid + NADPH + H+ (R04440, EC 1.1.1.86). Catalysed by ketol-acid reductoisomerase: CJ263_20710.
Alternative to steps 2-3: (S)-2-Acetolactate => (R)-2,3-Dihydroxy-3-methylbutanoate. (R)-2,3-Dihydroxy-3-methylbutanoate + NADP+ <=> (S)-2-Acetolactate + NADPH + H+ (R04439, EC 1.1.1.86). Catalysed by ketol-acid reductoisomerase: CJ263_20710.
4) (R)-2,3-Dihydroxy-3-methylbutanoate <=> 3-Methyl-2-oxobutanoic acid. (R)-2,3-Dihydroxy-3-methylbutanoate <=> 3-Methyl-2-oxobutanoic acid + H2O (R04441, EC 4.2.1.9). Catalysed by dihydroxy-acid dehydratase: ilvD (CJ263_20730).
5) 3-Methyl-2-oxobutanoic acid <=> L-Valine. L-Valine + 2-Oxoglutarate <=> 3-Methyl-2-oxobutanoic acid + L-Glutamate (R01214, EC 2.6.1.42). Catalysed by branched-chain amino acid aminotransferase: CJ263_02265, CJ263_20010.
6) New starting compound: 2-Oxobutanoate <=> (S)-2-Aceto-2-hydroxybutanoate. Pyruvate + 2-Oxobutanoate <=> (S)-2-Aceto-2-hydroxybutanoate + CO2 (R08648, EC 2.2.1.6). Catalysed by acetolactate synthase I/II/III large subunit: ilvB; acetolactate synthase I/III small subunit: ilvN.
7) (S)-2-Aceto-2-hydroxybutanoate <=> (R)-3-Hydroxy-3-methyl-2-oxopentanoate (R05069, EC 1.1.1.86). Catalysed by ketol-acid reductoisomerase: CJ263_20710.
8) (R)-3-Hydroxy-3-methyl-2-oxopentanoate => (R)-2,3-Dihydroxy-3-methylpentanoate. (R)-2,3-Dihydroxy-3-methylpentanoate + NADP+ <=> (R)-3-Hydroxy-3-methyl-2-oxopentanoate + NADPH + H+ (R05068, EC 1.1.1.86). Catalysed by ketol-acid reductoisomerase: CJ263_20710.
9) (R)-2,3-Dihydroxy-3-methylpentanoate <=> (S)-3-Methyl-2-oxopentanoic acid. (R)-2,3-Dihydroxy-3-methylpentanoate <=> (S)-3-Methyl-2-oxopentanoic acid + H2O (R05070, EC 4.2.1.9). Catalysed by dihydroxy-acid dehydratase: ilvD.
10) (S)-3-Methyl-2-oxopentanoic acid <=> L-Isoleucine. L-Isoleucine + 2-Oxoglutarate <=> (S)-3-Methyl-2-oxopentanoic acid + L-Glutamate (R02199, EC 2.6.1.42). Catalysed by branched-chain amino acid aminotransferase: CJ263_02265, CJ263_20010.

Reaction sequence 5:
1) 5-Phospho-alpha-D-ribose 1-diphosphate + L-Glutamine <=> 5-Phosphoribosylamine. 5-Phosphoribosylamine + Diphosphate + L-Glutamate <=> L-Glutamine + 5-Phospho-alpha-D-ribose 1-diphosphate + H2O (R01072, EC 2.4.2.14). Catalysed by amidophosphoribosyltransferase: CJ263_08935.
2) 5-Phosphoribosylamine <=> 5'-Phosphoribosylglycinamide. ATP + 5-Phosphoribosylamine + Glycine <=> ADP + Orthophosphate + 5'-Phosphoribosylglycinamide (R04144, EC 6.3.4.13). Catalysed by phosphoribosylamine---glycine ligase: CJ263_08055.
3) 5'-Phosphoribosylglycinamide <=> 5'-Phosphoribosyl-N-formylglycinamide. 10-Formyltetrahydrofolate + 5'-Phosphoribosylglycinamide <=> Tetrahydrofolate + 5'-Phosphoribosyl-N-formylglycinamide (R04325, EC 2.1.2.2). Catalysed by phosphoribosylglycinamide formyltransferase 1: CJ263_08950.
4) 5'-Phosphoribosyl-N-formylglycinamide <=> 2-(Formamido)-N1-(5'-phosphoribosyl)acetamidine. ATP + 5'-Phosphoribosyl-N-formylglycinamide + L-Glutamine + H2O <=> ADP + Orthophosphate + 2-(Formamido)-N1-(5'-phosphoribosyl)acetamidine + L-Glutamate (R04463, EC 6.3.5.3). Catalysed by phosphoribosylformylglycinamidine synthase: CJ263_17560.
5) 2-(Formamido)-N1-(5'-phosphoribosyl)acetamidine <=> Aminoimidazole ribotide. ATP + 2-(Formamido)-N1-(5'-phosphoribosyl)acetamidine <=> ADP + Orthophosphate + Aminoimidazole ribotide (R04208, EC 6.3.3.1). Catalysed by phosphoribosylformylglycinamidine cyclo-ligase: CJ263_02385.
6) Aminoimidazole ribotide <=> 5-Carboxyamino-1-(5-phospho-D-ribosyl)imidazole. ATP + Aminoimidazole ribotide + HCO3- <=> ADP + Orthophosphate + 5-Carboxyamino-1-(5-phospho-D-ribosyl)imidazole (R07404, EC 6.3.4.18). Catalysed by 5-(carboxyamino)imidazole ribonucleotide synthase: CJ263_03790.
7) 5-Carboxyamino-1-(5-phospho-D-ribosyl)imidazole <=> 1-(5-Phospho-D-ribosyl)-5-amino-4-imidazolecarboxylate (R07405, EC 5.4.99.18). Catalysed by 5-(carboxyamino)imidazole ribonucleotide mutase: purE (CJ263_03795).
8) 1-(5-Phospho-D-ribosyl)-5-amino-4-imidazolecarboxylate <=> 1-(5'-Phosphoribosyl)-5-amino-4-(N-succinocarboxamide)-imidazole. ATP + 1-(5-Phospho-D-ribosyl)-5-amino-4-imidazolecarboxylate + L-Aspartate <=> ADP + Orthophosphate + 1-(5'-Phosphoribosyl)-5-amino-4-(N-succinocarboxamide)-imidazole (R04591, EC 6.3.2.6). Catalysed by phosphoribosylaminoimidazole-succinocarboxamide synthase: CJ263_00475.
9) 1-(5'-Phosphoribosyl)-5-amino-4-(N-succinocarboxamide)-imidazole <=> 1-(5'-Phosphoribosyl)-5-amino-4-imidazolecarboxamide. 1-(5'-Phosphoribosyl)-5-amino-4-(N-succinocarboxamide)-imidazole <=> Fumarate + 1-(5'-Phosphoribosyl)-5-amino-4-imidazolecarboxamide (R04559, EC 4.3.2.2). Catalysed by adenylosuccinate lyase: CJ263_17760.
10) 1-(5'-Phosphoribosyl)-5-amino-4-imidazolecarboxamide <=> 1-(5'-Phosphoribosyl)-5-formamido-4-imidazolecarboxamide. 10-Formyltetrahydrofolate + 1-(5'-Phosphoribosyl)-5-amino-4-imidazolecarboxamide <=> Tetrahydrofolate + 1-(5'-Phosphoribosyl)-5-formamido-4-imidazolecarboxamide (R04560, EC 2.1.2.3). Catalysed by phosphoribosylaminoimidazolecarboxamide formyltransferase / IMP cyclohydrolase: CJ263_10840.
11) 1-(5'-Phosphoribosyl)-5-formamido-4-imidazolecarboxamide <=> IMP. IMP + H2O <=> 1-(5'-Phosphoribosyl)-5-formamido-4-imidazolecarboxamide (R01127, EC 3.5.4.10). Catalysed by phosphoribosylaminoimidazolecarboxamide formyltransferase / IMP cyclohydrolase: CJ263_10840.

Reaction sequence 6:
1) alpha-D-Glucose <=> alpha-D-Glucose 6-phosphate. Polyphosphate + alpha-D-Glucose <=> Polyphosphate + alpha-D-Glucose 6-phosphate (R02189, EC 2.7.1.63). Catalysed by polyphosphate glucokinase: CJ263_03000.
2) alpha-D-Glucose 6-phosphate <=> D-Fructose 6-phosphate. Reaction R13199 (CJ263_09450), as in step 9 of reaction sequence 2.
3) D-Fructose 6-phosphate <=> D-Fructose 1,6-bisphosphate. ATP + D-Fructose 6-phosphate <=> ADP + D-Fructose 1,6-bisphosphate (R00756, EC 2.7.1.11). Catalysed by 6-phosphofructokinase 1: pfkA (CJ263_00695).
4) D-Fructose 1,6-bisphosphate <=> Glycerone phosphate + D-Glyceraldehyde 3-phosphate (R01068, EC 4.1.2.13). Catalysed by fructose-bisphosphate aldolase, class II: CJ263_13730; fructose-bisphosphate aldolase, class I: CJ263_11955.
5) Glycerone phosphate <=> D-Glyceraldehyde 3-phosphate. D-Glyceraldehyde 3-phosphate <=> Glycerone phosphate (R01015, EC 5.3.1.1). Catalysed by triosephosphate isomerase (TIM): CJ263_02730.
6) D-Glyceraldehyde 3-phosphate <=> 3-Phospho-D-glyceroyl phosphate. D-Glyceraldehyde 3-phosphate + Orthophosphate + NAD+ <=> 3-Phospho-D-glyceroyl phosphate + NADH + H+ (R01061, EC 1.2.1.12, 1.2.1.59). Catalysed by glyceraldehyde 3-phosphate dehydrogenase (phosphorylating): gap (CJ263_00690), gap (CJ263_14015), CJ263_17955; glyceraldehyde-3-phosphate dehydrogenase (NAD(P)+) (phosphorylating): CJ263_11960. Alternatively: D-Glyceraldehyde 3-phosphate + Orthophosphate + NADP+ <=> 3-Phospho-D-glyceroyl phosphate + NADPH + H+ (R01063, EC 1.2.1.59). Catalysed by glyceraldehyde-3-phosphate dehydrogenase (NAD(P)+) (phosphorylating): CJ263_11960.
7) 3-Phospho-D-glyceroyl phosphate <=> 3-Phospho-D-glycerate. ATP + 3-Phospho-D-glycerate <=> ADP + 3-Phospho-D-glyceroyl phosphate (R01512, EC 2.7.2.3). Catalysed by phosphoglycerate kinase: pgk (CJ263_08225).
8) 3-Phospho-D-glycerate <=> 2-Phospho-D-glycerate. 2-Phospho-D-glycerate <=> 3-Phospho-D-glycerate (R01518, EC 5.4.2.12). Catalysed by 2,3-bisphosphoglycerate-independent phosphoglycerate mutase: CJ263_13855.
9) 2-Phospho-D-glycerate <=> Phosphoenolpyruvate. 2-Phospho-D-glycerate <=> Phosphoenolpyruvate + H2O (R00658, EC 4.2.1.11). Catalysed by enolase 1/2/3: CJ263_03465.
10) Phosphoenolpyruvate <=> Pyruvate. ATP + Pyruvate <=> ADP + Phosphoenolpyruvate (R00200, EC 2.7.1.40). Catalysed by pyruvate kinase: pyk (CJ263_08975).

Reaction sequence 7:
1) L-Glutamate <=> L-Glutamyl-tRNA(Glu). tRNA(Glu) + L-Glutamate + ATP <=> L-Glutamyl-tRNA(Glu) + Diphosphate + AMP (R05578, EC 6.1.1.17). Catalysed by glutamyl-tRNA synthetase: CJ263_08320.
2) L-Glutamyl-tRNA(Glu) <=> (S)-4-Amino-5-oxopentanoate. L-Glutamyl-tRNA(Glu) + NADPH + H+ <=> (S)-4-Amino-5-oxopentanoate + tRNA(Glu) + NADP+ (R04109, EC 1.2.1.70). Catalysed by glutamyl-tRNA reductase: hemA (CJ263_07445).
3) (S)-4-Amino-5-oxopentanoate <=> 5-Aminolevulinate. 5-Aminolevulinate <=> (S)-4-Amino-5-oxopentanoate (R02272, EC 5.4.3.8). Catalysed by glutamate-1-semialdehyde 2,1-aminomutase: hemL (CJ263_12640).
4) 5-Aminolevulinate <=> Porphobilinogen. 2 5-Aminolevulinate <=> Porphobilinogen + 2 H2O (R00036, EC 4.2.1.24). Catalysed by porphobilinogen synthase: CJ263_07485.
5) Porphobilinogen <=> Hydroxymethylbilane. 4 Porphobilinogen + H2O <=> Hydroxymethylbilane + 4 Ammonia (R00084, EC 2.5.1.61). Catalysed by hydroxymethylbilane synthase: CJ263_07450.
6) Hydroxymethylbilane <=> Uroporphyrinogen III. Hydroxymethylbilane <=> Uroporphyrinogen III + H2O (R03165, EC 4.2.1.75). Catalysed by uroporphyrinogen-III synthase: CJ263_10015.
7) Uroporphyrinogen III <=> Coproporphyrinogen III. Uroporphyrinogen III <=> Coproporphyrinogen III + 4 CO2 (R03197, EC 4.1.1.37). Catalysed by uroporphyrinogen decarboxylase: hemE (CJ263_07460).
8) Coproporphyrinogen III <=> Protoporphyrinogen IX. Coproporphyrinogen III + Oxygen <=> Protoporphyrinogen IX + 2 CO2 + 2 H2O (R03220, EC 1.3.3.3). Catalysed by coproporphyrinogen III oxidase: CJ263_07470. Alternatively: Coproporphyrinogen III + 2 S-Adenosyl-L-methionine <=> Protoporphyrinogen IX + 2 CO2 + 2 L-Methionine + 2 5'-Deoxyadenosine (R06895, EC 1.3.98.3). Catalysed by oxygen-independent coproporphyrinogen III oxidase: hemN (CJ263_05295).
9) Protoporphyrinogen IX <=> Protoporphyrin. Protoporphyrinogen IX + 3 Acceptor <=> Protoporphyrin + 3 Reduced acceptor (R12605, EC 1.3.99.-). Catalysed by protoporphyrinogen IX oxidase: CJ263_07390.
10) Protoporphyrin <=> Heme. Protoporphyrin + Fe2+ <=> Heme + 2 H+ (R00310, EC 4.98.1.1). Catalysed by protoporphyrin/coproporphyrin ferrochelatase: CJ263_07425.

Reaction sequence 8:
1) 5-Phospho-alpha-D-ribose 1-diphosphate <=> 1-(5-Phospho-D-ribosyl)-ATP. 1-(5-Phospho-D-ribosyl)-ATP + Diphosphate <=> ATP + 5-Phospho-alpha-D-ribose 1-diphosphate (R01071, EC 2.4.2.17). Catalysed by ATP phosphoribosyltransferase: CJ263_18985.
2) 1-(5-Phospho-D-ribosyl)-ATP <=> Phosphoribosyl-AMP. 1-(5-Phospho-D-ribosyl)-ATP + H2O <=> Phosphoribosyl-AMP + Diphosphate (R04035, EC 3.6.1.31). Catalysed by phosphoribosyl-AMP cyclohydrolase / phosphoribosyl-ATP pyrophosphohydrolase: CJ263_19035.
3) Phosphoribosyl-AMP <=> 5-(5-Phospho-D-ribosylaminoformimino)-1-(5-phosphoribosyl)-imidazole-4-carboxamide. Phosphoribosyl-AMP + H2O <=> 5-(5-Phospho-D-ribosylaminoformimino)-1-(5-phosphoribosyl)-imidazole-4-carboxamide (R04037, EC 3.5.4.19). Catalysed by phosphoribosyl-AMP cyclohydrolase / phosphoribosyl-ATP pyrophosphohydrolase: CJ263_19035.
4) 5-(5-Phospho-D-ribosylaminoformimino)-1-(5-phosphoribosyl)-imidazole-4-carboxamide <=> N-(5'-Phospho-D-1'-ribulosylformimino)-5-amino-1-(5''-phospho-D-ribosyl)-4-imidazolecarboxamide (R04640, EC 5.3.1.16). Catalysed by phosphoribosylformimino-5-aminoimidazole carboxamide ribotide isomerase: hisA (CJ263_19015).

Name of this pathway: Metabolic pathways - Maribacter cobaltidurans
KEGG pathway marb01100
Class: Pathway map
